1950698.0 (lanl/friendlyNets): Alanine, aspartate and glutamate metabolism
Organism: Bacteroidales bacterium UBA6428
16 reactions and 34 genes.
The model file names no subsystems; reactions are grouped by the subsystem or pathway that their identifiers have in BiGG, VMH, KEGG or MetaCyc, so a group may be only a fragment of its pathway.

reaction | equation | compartment | EC | gene rule | PMID
rxn00113_c0: Carbon-dioxide:ammonia ligase (ADP-forming,carbamate-phosphorylating) | H2O + 2 ATP + CO2 + NH3 => Carbamoylphosphate + 2 ADP + Phosphate + 3 H+ | cytosol | 6.3.4.16, 6.3.4.16- | MDA3824074.1 | -
rxn00262_c0: L-Aspartic acid:oxygen oxidoreductase (deaminating) | O2 + H2O + L-Aspartate => NH3 + H2O2 + Oxaloacetate | cytosol | 1.4.3.16, 1.4.3.2 | MDA3821630.1 | -
rxn00260_c0: L-Aspartate:2-oxoglutarate aminotransferase | 2-Oxoglutarate + L-Aspartate <=> L-Glutamate + Oxaloacetate | cytosol | 2.6.1.1 | MDA3822696.1 or MDA3823045.1 | -
rxn00191_c0: L-Alanine:2-oxoglutarate aminotransferase | 2-Oxoglutarate + L-Alanine <=> Pyruvate + L-Glutamate | cytosol | 2.6.1.2 | MDA3823383.1 or MDA3823790.1 | -
rxn00555_c0: L-glutamine:D-fructose-6-phosphate isomerase (deaminating) | L-Glutamine + D-fructose-6-phosphate <=> L-Glutamate + D-Glucosamine phosphate | cytosol | 2.6.1.16 | MDA3821083.1 | -
rxn00187_c0: L-Glutamate:ammonia ligase (ADP-forming) | ATP + NH3 + L-Glutamate => ADP + Phosphate + L-Glutamine + H+ | cytosol | 6.3.1.2 | MDA3821444.1 or MDA3823960.1 or MDA3823740.1 | -
rxn00416_c0: L-aspartate:L-glutamine amido-ligase (AMP-forming) | L-Glutamine + H2O + ATP + L-Aspartate => L-Asparagine + PPi + AMP + L-Glutamate + 2 H+ | cytosol | 6.3.5.4 | MDA3823142.1 or MDA3824170.1 | -
rxn00184_c0: L-Glutamate:NADP+ oxidoreductase (deaminating) | H2O + NADP + L-Glutamate <=> NADPH + NH3 + 2-Oxoglutarate + H+ | cytosol | 1.4.1.3, 1.4.1.4 | MDA3822996.1 or MDA3824168.1 or MDA3821097.1 or MDA3823919.1 or MDA3824169.1 or MDA3821030.1 or MDA3822205.1 or MDA3822997.1 or MDA3823411.1 | -
rxn00085_c0: L-Glutamate:NADP+ oxidoreductase (transaminating) | NADP + 2 L-Glutamate <=> NADPH + 2-Oxoglutarate + L-Glutamine + H+ | cytosol | 1.4.1.13 | (MDA3822996.1 or MDA3824168.1) and (MDA3824169.1 or MDA3821030.1 or MDA3822205.1 or MDA3822997.1 or MDA3823411.1) | -
rxn00189_c0: L-Glutamine amidohydrolase | H2O + L-Glutamine => NH3 + L-Glutamate | cytosol | 3.5.1.2, 3.5.1.38, 6.3.5.4 | MDA3822025.1 or MDA3822547.1 or MDA3821817.1 or MDA3821499.1 or MDA3823708.1 or MDA3824177.1 | -
rxn15064_c0: L-glutamine:D-fructose-6-phosphate isomerase (deaminating) | L-Glutamine + 6-O-phosphonato-beta-D-fructofuranose => L-Glutamate + D-Glucosamine phosphate | cytosol | 2.6.1.16 | - | -
rxn00342_c0: L-Asparagine amidohydrolase | H2O + L-Asparagine => NH3 + L-Aspartate | cytosol | 3.5.1.1, 3.5.1.38 | MDA3821099.1 | -
rxn00340_c0: L-Aspartate:ammonia ligase (AMP-forming) | ATP + NH3 + L-Aspartate => PPi + AMP + 2 H+ + L-Asparagine | cytosol | 6.3.1.1, 6.3.5.4 | MDA3822341.1 or MDA3824229.1 or MDA3823131.1 | -
rxn00348_c0: aspartate racemase | L-Aspartate <=> D-Aspartate | cytosol | 5.1.1.13 | MDA3821612.1 | -
rxn01434_c0: L-Citrulline:L-aspartate ligase (AMP-forming) | ATP + L-Aspartate + Citrulline => PPi + AMP + 2 H+ + L-Argininosuccinate | cytosol | 6.3.4.5 | MDA3822489.1 | -
rxn00802_c0: 2-(Nomega-L-arginino)succinate arginine-lyase (fumarate-forming) | L-Argininosuccinate <=> L-Arginine + Fumarate | cytosol | 4.3.2.1 | MDA3822492.1 | -

Genes: MDA3821630.1, MDA3823142.1, MDA3824170.1, MDA3823383.1, MDA3823790.1, MDA3822492.1, MDA3822341.1, MDA3824229.1, MDA3823131.1, MDA3821083.1, MDA3821612.1, MDA3821444.1, MDA3823960.1, MDA3823740.1, MDA3824074.1, MDA3822025.1, MDA3822547.1, MDA3821817.1, MDA3821499.1, MDA3823708.1, MDA3824177.1, MDA3822996.1, MDA3824168.1, MDA3821097.1, MDA3823919.1, MDA3824169.1, MDA3821030.1, MDA3822205.1, MDA3822997.1, MDA3823411.1, MDA3822696.1, MDA3823045.1, MDA3822489.1, MDA3821099.1